gamma-glutamyl cycle (plant pathway) in Arabidopsis thaliana
Subsystem of ARA (lmarmiesse/TIMViz), a genome-scale metabolic model of Arabidopsis thaliana. It holds 7 reactions and 5 genes.

- H2O + cysteinylglycine -> L-cysteine + glycine in the cytosol. RXN-6622 (EC 3.4.13.18), no gene assigned.
- L-glutamate + L-cysteine + ATP -> H+ + ADP + L-γ-glutamylcysteine + pI in the cytosol. GLUTCYSLIG-RXN (EC 6.3.2.2), encoded by GQT-895 or GQT-894 or GSH1 [AT4G23100] or GQT-895 or GQT-894 or GSH1 [AT4G23100] or GQT-895 or GQT-894 or GSH1 [AT4G23100].
- L-γ-glutamylcysteine + ATP + glycine -> H+ + ADP + pI + glutathione in the cytosol. GLUTATHIONE-SYN-RXN (EC 6.3.2.3), encoded by GSH2 [AT5G27380] or GSH2 [AT5G27380].
- glutathione -> L-γ-glutamylcysteine in the cytosol. RXNQT-4306, no gene assigned.
- L-γ-glutamylcysteine -> 5-oxoproline in the cytosol. RXNQT-4305, encoded by unknown gene.
- 2 H2O + ATP + 5-oxoproline -> H+ + ADP + L-glutamate + pI in the cytosol. 5-OXOPROLINASE-ATP-HYDROLYSING-RXN (EC 3.5.2.9), encoded by OXP1 [AT5G37830].
- glutathione -> 5-oxoproline + cysteinylglycine in the cytosol. RXNQT-4304, encoded by unknown gene.

Genes: GSH2, OXP1, GQT-895, GQT-894, GSH1